One subsystem of AGORA2 Staphylococcus epidermidis VCU128, a genome-scale metabolic model of Staphylococcus epidermidis VCU128, version 2.01: 10 reactions and 10 genes.

1. geranylgeranyltranstransferase, EC 2.5.1.81
   2-trans,6-trans,10-trans-geranylgeranyl diphosphate(3-) + Isopentenyl diphosphate => all-trans-Pentaprenyl diphosphate + Diphosphate  (cytosol)
   Genes: SEVCU128_RS10830 or SEVCU128_RS10820
   MetaNetX MNXR71442

2. trans-pentaprenyltranstransferase, EC 2.5.1.90
   Isopentenyl diphosphate + all-trans-Pentaprenyl diphosphate => all-trans-Hexaprenyl diphosphate + Diphosphate  (cytosol)
   Genes: SEVCU128_RS10830 or SEVCU128_RS10820
   MetaNetX MNXR74519

3. trans-hexaprenyltranstransferase, EC 2.5.1.30
   all-trans-Hexaprenyl diphosphate + Isopentenyl diphosphate => all-trans-Heptaprenyl diphosphate + Diphosphate  (cytosol)
   Genes: SEVCU128_RS10830 and SEVCU128_RS10820
   MetaNetX MNXR69238

4. all-trans-Heptaprenyltransferase, EC 2.5.1.90
   all-trans-Heptaprenyl diphosphate + Isopentenyl diphosphate => all-trans-Octaprenyl diphosphate + Diphosphate  (cytosol)
   MetaNetX MNXR74518

5. dimethylallyl-diphosphate:leachianone-G 2-dimethylallyltransferase
   Dimethylallyl diphosphate + Leachianone G <=> Diphosphate + Sophoraflavanone G  (cytosol)
   Genes: SEVCU128_RS11620

6. 2-C-methyl-D-erythritol 4-phosphate cytidylyltransferase, EC 2.7.7.60
   2-C-methyl-D-erythritol 4-phosphate + CTP + H+ => 4-(cytidine 5-diphospho)-2-C-methyl-D-erythritol + Diphosphate  (cytosol)
   Genes: SEVCU128_RS06620 or WP_002445744.1
   MetaNetX MNXR69431

7. 4-(cytidine 5-diphospho)-2-C-methyl-D-erythritol kinase, EC 2.7.1.148
   4-(cytidine 5-diphospho)-2-C-methyl-D-erythritol + ATP => 2-phospho-4-(cytidine 5-diphospho)-2-C-methyl-D-erythritol + ADP + H+  (cytosol)
   Genes: SEVCU128_RS05370
   MetaNetX MNXR1102

8. dimethylallyl-diphosphate:naringenin 8-dimethylallyltransferase
   Dimethylallyl diphosphate + Naringenin <=> Flavaprenin + Diphosphate  (cytosol)
   Genes: WP_002446131.1 or SEVCU128_RS09765

9. S-prenyl-L-cysteine:oxygen oxidoreductase
   H2O + O2 + Prenyl-L-cysteine => L-cysteine + Hydrogen peroxide + Prenal  (cytosol)
   Genes: WP_002446376.1 or WP_002457665.1

10. prenyl transferase, EC 2.5.1.30
   Farnesyl diphosphate + 4 Isopentenyl diphosphate => all-trans-Heptaprenyl diphosphate + 4 Diphosphate  (cytosol)

Genes: SEVCU128_RS05370, SEVCU128_RS10830, SEVCU128_RS10820, SEVCU128_RS11620, SEVCU128_RS06620, WP_002445744.1, WP_002446131.1, SEVCU128_RS09765, WP_002446376.1, WP_002457665.1

Subsystem: Terpenoid backbone biosynthesis